Cysteine and methionine metabolism in Saccharomyces cerevisiae S288C
Subsystem of ecYeastGEM_LpH (SysBioChalmers/workshops), a genome-scale metabolic model of Saccharomyces cerevisiae S288C. It holds 83 reactions and 39 genes.

1. 2,3-diketo-5-methylthio-1-phosphopentane degradation reaction (No1)
   5-(methylsulfanyl)-2,3-dioxopentyl phosphate + 3 H2O + 2.354e-05 prot_P32626 + 2.354e-05 prot_Q03677 → 4-methylthio-2-oxobutanoate + formate + 6 H+ + phosphate  (cytoplasm)
   Genes: UTR4 and ADI1

2. 2-oxo-4-methyl-3-carboxypentanoate decarboxylation (No1)
   (2S)-2-isopropyl-3-oxosuccinate + H+ + 2.2474e-07 prot_P47176 → 4-methyl-2-oxopentanoate + CO2  (cytoplasm)
   Genes: BAT2

3. leucine transaminase (reversible) (No1)
   4-methyl-2-oxopentanoate + L-glutamate + 2.584e-07 prot_P47176 → 2-oxoglutarate + L-leucine  (cytoplasm)
   Genes: BAT2

4. aspartate transaminase (No1)
   2-oxoglutarate + L-aspartate + 8.6266e-07 prot_P23542 → L-glutamate + oxaloacetate  (cytoplasm)
   Genes: AAT2

5. 2-aminoadipate transaminase (arm)
   2-oxoadipic acid + L-glutamate → pmet_r_0018  (cytoplasm)
   Genes: YER152C or ARO8 or BNA3

6. 2-aminoadipate transaminase (No1)
   pmet_r_0018 + 1.8038e-07 prot_P10356 → 2-oxoglutarate + L-2-aminoadipate  (cytoplasm)
   Genes: YER152C

7. isoleucine transaminase (No1)
   2-oxoglutarate + L-isoleucine + 2.584e-07 prot_P47176 → (S)-3-methyl-2-oxopentanoate + L-glutamate  (cytoplasm)
   Genes: BAT2

8. isoleucine transaminase (reversible) (No1)
   (S)-3-methyl-2-oxopentanoate + L-glutamate + 2.584e-07 prot_P47176 → 2-oxoglutarate + L-isoleucine  (cytoplasm)
   Genes: BAT2

9. L-erythro-4-hydroxyglutamate:2-oxoglutarate aminotransferase (No1)
   2-oxoglutarate + erythro-4-hydroxy-L-glutamic acid + 8.6266e-07 prot_P23542 → 4-hydroxy-2-oxoglutarate + L-glutamate  (cytoplasm)
   Genes: AAT2

10. gamma-glutamylcysteine synthetase (No1)
   ATP + L-cysteine + L-glutamate + 2.726e-08 prot_P32477 → ADP + H+ + L-gamma-glutamyl-L-cysteine + phosphate  (cytoplasm)
   Genes: GSH1

11. glutathione synthetase (No1)
   ATP + L-gamma-glutamyl-L-cysteine + L-glycine + 2.1368e-05 prot_Q08220 → ADP + glutathione + H+ + phosphate  (cytoplasm)
   Genes: GSH2

12. tyrosine transaminase (No1)
   3-(4-hydroxyphenyl)pyruvate + L-glutamate + 2.3148e-07 prot_P53090 → 2-oxoglutarate + L-tyrosine  (cytoplasm)
   Genes: ARO8

13. leucine transaminase (No1)
   2-oxoglutarate + L-leucine + 3.0933e-07 prot_P47176 → 4-methyl-2-oxopentanoate + L-glutamate  (cytoplasm)
   Genes: BAT2

14. aspartate transaminase (reversible) (No1)
   L-glutamate + oxaloacetate + 4.8393e-07 prot_P23542 → 2-oxoglutarate + L-aspartate  (cytoplasm)
   Genes: AAT2

15. phenylalanine transaminase (No1)
   2-oxoglutarate + L-phenylalanine + 2.3148e-07 prot_P53090 → keto-phenylpyruvate + L-glutamate  (cytoplasm)
   Genes: ARO8

16. phenylalanine transaminase (reversible) (No1)
   keto-phenylpyruvate + L-glutamate + 2.3148e-07 prot_P53090 → 2-oxoglutarate + L-phenylalanine  (cytoplasm)
   Genes: ARO8

17. tryptophan transaminase (No1)
   2-oxoglutarate + L-tryptophan + 7.9365e-07 prot_P53090 → indole-3-pyruvate + L-glutamate  (cytoplasm)
   Genes: ARO8

18. valine transaminase (reversible) (No1)
   3-methyl-2-oxobutanoate + L-glutamate + 2.584e-07 prot_P47176 → 2-oxoglutarate + L-valine  (cytoplasm)
   Genes: BAT2

19. valine transaminase (No1)
   2-oxoglutarate + L-valine + 2.2474e-07 prot_P47176 → 3-methyl-2-oxobutanoate + L-glutamate  (cytoplasm)
   Genes: BAT2

20. 2-aminoadipate transaminase (reversible) (arm)
   2-oxoglutarate + L-2-aminoadipate → pmet_r_0018_REV  (cytoplasm)
   Genes: YER152C or ARO8 or BNA3

21. 2-aminoadipate transaminase (reversible) (No1)
   9.992e-07 prot_P10356 + pmet_r_0018_REV → 2-oxoadipic acid + L-glutamate  (cytoplasm)
   Genes: YER152C

22. 2-aminoadipate transaminase (reversible) (No2)
   9.992e-07 prot_P53090 + pmet_r_0018_REV → 2-oxoadipic acid + L-glutamate  (cytoplasm)
   Genes: ARO8

23. 2-aminoadipate transaminase (reversible) (No3)
   3.6216e-05 prot_P47039 + pmet_r_0018_REV → 2-oxoadipic acid + L-glutamate  (cytoplasm)
   Genes: BNA3

24. tyrosine transaminase (reversible) (No1)
   2-oxoglutarate + L-tyrosine + 5.5556e-07 prot_P53090 → 3-(4-hydroxyphenyl)pyruvate + L-glutamate  (cytoplasm)
   Genes: ARO8

25. aspartate kinase (No1)
   ATP + L-aspartate + 1.2237e-06 prot_P10869 → 4-phospho-L-aspartate + ADP  (cytoplasm)
   Genes: HOM3

26. aspartate-semialdehyde dehydrogenase (No1)
   4-phospho-L-aspartate + H+ + NADPH + 1.4635e-06 prot_P13663 → L-aspartate 4-semialdehyde + NADP(+) + phosphate  (cytoplasm)
   Genes: HOM2

27. homoserine dehydrogenase (NADH) (No1)
   H+ + L-aspartate 4-semialdehyde + NADH + 1.2302e-05 prot_P31116 → L-homoserine + NAD  (cytoplasm)
   Genes: HOM6

28. homoserine O-trans-acetylase (No1)
   acetyl-CoA + L-homoserine + 2.8935e-05 prot_P08465 → CoA + O-acetyl-L-homoserine  (cytoplasm)
   Genes: MET2

29. cystathionine gamma-synthase (No1)
   L-cysteine + O-acetyl-L-homoserine + 2.2957e-06 prot_P47164 → acetate + H+ + L-cystathionine  (cytoplasm)
   Genes: STR2

30. cystathionine b-lyase (arm)
   H2O + L-cystathionine → pmet_r_0308  (cytoplasm)
   Genes: IRC7 or STR3

31. cystathionine b-lyase (No1)
   pmet_r_0308 + 0.00030525 prot_P43623 → ammonium + L-homocysteine + pyruvate  (cytoplasm)
   Genes: IRC7

32. 5-methyltetrahydropteroyltriglutamate-homocysteine S-methyltransferase (No1)
   5-methyltetrahydropteroyltri-L-glutamic acid + L-homocysteine + 0.00084175 prot_P05694 → L-methionine + tetrahydropteroyltri-L-glutamic acid  (cytoplasm)
   Genes: MET6

33. methionine adenosyltransferase (arm)
   ATP + H2O + L-methionine → pmet_r_0726  (cytoplasm)
   Genes: SAM2 or SAM1

34. methionine adenosyltransferase (No1)
   pmet_r_0726 + 3.1458 prot_P19358 → diphosphate + phosphate + S-adenosyl-L-methionine  (cytoplasm)
   Genes: SAM2

35. adenosylmethionine decarboxylase (No1)
   H+ + S-adenosyl-L-methionine + 0.0001634 prot_P21182 → CO2 + S-adenosylmethioninamine  (cytoplasm)
   Genes: SPE2

36. spermidine synthase (No1)
   putrescine + S-adenosylmethioninamine + 0.0001462 prot_Q12074 → 5'-S-methyl-5'-thioadenosine + H+ + spermidine  (cytoplasm)
   Genes: SPE3

37. 5'-methylthioadenosine phosphorylase (No1)
   5'-S-methyl-5'-thioadenosine + phosphate + 0.0010684 prot_Q07938 → adenine + S-methyl-5-thio-alpha-D-ribose 1-phosphate  (cytoplasm)
   Genes: MEU1

38. spermine synthase (No1)
   S-adenosylmethioninamine + spermidine + 8.6806e-06 prot_Q12455 → 5'-S-methyl-5'-thioadenosine + H+ + spermine  (cytoplasm)
   Genes: SPE4

39. homocysteine S-methyltransferase (arm)
   L-homocysteine + S-adenosyl-L-methionine → pmet_r_0544  (cytoplasm)
   Genes: MHT1 or SAM4

40. homocysteine S-methyltransferase (No1)
   pmet_r_0544 + 0.00073099 prot_Q12525 → H+ + L-methionine + S-adenosyl-L-homocysteine  (cytoplasm)
   Genes: MHT1

41. adenosylhomocysteinase (No1)
   H2O + S-adenosyl-L-homocysteine + 0.00035162 prot_P39954 → adenosine + L-homocysteine  (cytoplasm)
   Genes: SAH1

42. cystathionine beta-synthase (No1)
   L-homocysteine + L-serine + 1.292e-05 prot_P32582 → H2O + L-cystathionine  (cytoplasm)
   Genes: CYS4

43. cystathionine g-lyase (No1)
   H2O + L-cystathionine + 0.00015347 prot_P31373 → 2-oxobutanoate + ammonium + L-cysteine  (cytoplasm)
   Genes: CYS3

44. O-succinylhomoserine lyase (L-cysteine) (arm)
   L-cysteine + O-succinyl-L-homoserine → pmet_r_0815  (cytoplasm)
   Genes: HSU1 or YML082W or CYS3

45. O-succinylhomoserine lyase (L-cysteine) (No1)
   pmet_r_0815 + 2.2957e-06 prot_Q12198 → H+ + L-cystathionine + succinate  (cytoplasm)
   Genes: HSU1

46. O-succinylhomoserine lyase (L-cysteine) (reversible) (arm)
   H+ + L-cystathionine + succinate → pmet_r_0815_REV  (cytoplasm)
   Genes: HSU1 or YML082W or CYS3

47. O-succinylhomoserine lyase (L-cysteine) (reversible) (No1)
   2.2957e-06 prot_Q12198 + pmet_r_0815_REV → L-cysteine + O-succinyl-L-homoserine  (cytoplasm)
   Genes: HSU1

48. O-succinylhomoserine lyase (L-cysteine) (reversible) (No2)
   2.2957e-06 prot_Q04533 + pmet_r_0815_REV → L-cysteine + O-succinyl-L-homoserine  (cytoplasm)
   Genes: YML082W

49. O-succinylhomoserine lyase (L-cysteine) (reversible) (No3)
   0.00015347 prot_P31373 + pmet_r_0815_REV → L-cysteine + O-succinyl-L-homoserine  (cytoplasm)
   Genes: CYS3

50. O-succinylhomoserine lyase (L-cysteine) (No2)
   pmet_r_0815 + 2.2957e-06 prot_Q04533 → H+ + L-cystathionine + succinate  (cytoplasm)
   Genes: YML082W

51. O-succinylhomoserine lyase (L-cysteine) (No3)
   0.0018519 prot_P31373 + pmet_r_0815 → H+ + L-cystathionine + succinate  (cytoplasm)
   Genes: CYS3

52. methionine synthase (No1)
   5-methyltetrahydrofolate + L-homocysteine + 0.00084175 prot_P05694 → H+ + L-methionine + THF  (cytoplasm)
   Genes: MET6

53. homocysteine S-methyltransferase (No2)
   pmet_r_0544 + 0.00073099 prot_Q08985 → H+ + L-methionine + S-adenosyl-L-homocysteine  (cytoplasm)
   Genes: SAM4

54. methionine adenosyltransferase (No2)
   pmet_r_0726 + 0.000476463 prot_P10659 → diphosphate + phosphate + S-adenosyl-L-methionine  (cytoplasm)
   Genes: SAM1

55. cystathionine b-lyase (No2)
   pmet_r_0308 + 0.00030525 prot_P53101 → ammonium + L-homocysteine + pyruvate  (cytoplasm)
   Genes: STR3

56. O-acetylhomoserine (thiol)-lyase (No1)
   methanethiol + O-acetyl-L-homoserine + 1.1574e-06 prot_P06106 → acetate + H+ + L-methionine  (cytoplasm)
   Genes: MET17

57. O-acetylhomoserine (thiol)-lyase (No1)
   hydrogen sulfide + O-acetyl-L-homoserine + 2.3148e-05 prot_P06106 → acetate + H+ + L-homocysteine  (cytoplasm)
   Genes: MET17

58. homoserine dehydrogenase (NADP) (No1)
   H+ + L-aspartate 4-semialdehyde + NADPH + 1.2302e-05 prot_P31116 → L-homoserine + NADP(+)  (cytoplasm)
   Genes: HOM6

59. 2-aminoadipate transaminase (No2)
   pmet_r_0018 + 2.3148e-07 prot_P53090 → 2-oxoglutarate + L-2-aminoadipate  (cytoplasm)
   Genes: ARO8

60. 2-aminoadipate transaminase (No3)
   pmet_r_0018 + 1.8038e-07 prot_P47039 → 2-oxoglutarate + L-2-aminoadipate  (cytoplasm)
   Genes: BNA3

61. malate dehydrogenase, cytoplasmic (reversible) (No1)
   H+ + NADH + oxaloacetate + 3.2413e-08 prot_P22133 → (S)-malate + NAD  (cytoplasm)
   Genes: MDH2

62. malate dehydrogenase, cytoplasmic (No1)
   (S)-malate + NAD + 1.5432e-05 prot_P22133 → H+ + NADH + oxaloacetate  (cytoplasm)
   Genes: MDH2

63. 2-oxo-4-methyl-3-carboxypentanoate decarboxylation (No1)
   (2S)-2-isopropyl-3-oxosuccinate [mitochondrion] + H+ [mitochondrion] + 2.2474e-07 prot_P38891 [cytoplasm] → 4-methyl-2-oxopentanoate [mitochondrion] + CO2 [mitochondrion]
   Genes: BAT1

64. leucine transaminase (reversible) (No1)
   4-methyl-2-oxopentanoate [mitochondrion] + L-glutamate [mitochondrion] + 2.584e-07 prot_P38891 [cytoplasm] → 2-oxoglutarate [mitochondrion] + L-leucine [mitochondrion]
   Genes: BAT1

65. isoleucine transaminase (No1)
   2-oxoglutarate [mitochondrion] + L-isoleucine [mitochondrion] + 2.584e-07 prot_P38891 [cytoplasm] → (S)-3-methyl-2-oxopentanoate [mitochondrion] + L-glutamate [mitochondrion]
   Genes: BAT1

66. isoleucine transaminase (reversible) (No1)
   (S)-3-methyl-2-oxopentanoate [mitochondrion] + L-glutamate [mitochondrion] + 2.584e-07 prot_P38891 [cytoplasm] → 2-oxoglutarate [mitochondrion] + L-isoleucine [mitochondrion]
   Genes: BAT1

67. L-erythro-4-hydroxyglutamate:2-oxoglutarate aminotransferase (No1)
   2-oxoglutarate [mitochondrion] + erythro-4-hydroxy-L-glutamic acid [mitochondrion] + 8.6266e-07 prot_Q01802 [cytoplasm] → 4-hydroxy-2-oxoglutarate [mitochondrion] + L-glutamate [mitochondrion]
   Genes: AAT1

68. aspartate transaminase (No1)
   L-glutamate [mitochondrion] + oxaloacetate [mitochondrion] + 4.8393e-07 prot_Q01802 [cytoplasm] → 2-oxoglutarate [mitochondrion] + L-aspartate [mitochondrion]
   Genes: AAT1

69. leucine transaminase (No1)
   2-oxoglutarate [mitochondrion] + L-leucine [mitochondrion] + 3.0933e-07 prot_P38891 [cytoplasm] → 4-methyl-2-oxopentanoate [mitochondrion] + L-glutamate [mitochondrion]
   Genes: BAT1

70. valine transaminase, mitochondiral (reversible) (No1)
   3-methyl-2-oxobutanoate [mitochondrion] + L-glutamate [mitochondrion] + 2.584e-07 prot_P38891 [cytoplasm] → 2-oxoglutarate [mitochondrion] + L-valine [mitochondrion]
   Genes: BAT1

71. valine transaminase, mitochondiral (No1)
   2-oxoglutarate [mitochondrion] + L-valine [mitochondrion] + 2.2474e-07 prot_P38891 [cytoplasm] → 3-methyl-2-oxobutanoate [mitochondrion] + L-glutamate [mitochondrion]
   Genes: BAT1

72. cysteine synthase (No1)
   hydrogen sulfide + O-acetyl-L-serine + 1.1973e-06 prot_P06106 → acetate + H+ + L-cysteine  (cytoplasm)
   Genes: MET17

73. L-serine deaminase (No1)
   L-serine + 6.9444e-05 prot_P25379 → ammonium + pyruvate  (cytoplasm)
   Genes: CHA1

74. L-threonine deaminase (No1)
   L-threonine + 2.6455e-05 prot_P25379 → 2-oxobutanoate + ammonium  (cytoplasm)
   Genes: CHA1

75. purine-nucleoside phosphorylase (No1)
   nicotinamide ribose + phosphate + 4.9603e-06 prot_Q07938 + 4.9603e-06 prot_Q04179 + 4.9603e-06 prot_Q05788 → alpha-D-ribose 1-phosphate(2-) + H+ + nicotinamide  (cytoplasm)
   Genes: URH1 and MEU1 and PNP1

76. aspartate transaminase (No1)
   2-oxoglutarate [peroxisome] + L-aspartate [peroxisome] + 8.6266e-07 prot_P23542 [cytoplasm] → L-glutamate [peroxisome] + oxaloacetate [peroxisome]
   Genes: AAT2

77. tyrosine transaminase (No1)
   3-(4-hydroxyphenyl)pyruvate [peroxisome] + L-glutamate [peroxisome] + 4.1459e-07 prot_P23542 [cytoplasm] → 2-oxoglutarate [peroxisome] + L-tyrosine [peroxisome]
   Genes: AAT2

78. L-erythro-4-hydroxyglutamate:2-oxoglutarate aminotransferase (No1)
   2-oxoglutarate [peroxisome] + erythro-4-hydroxy-L-glutamic acid [peroxisome] + 8.6266e-07 prot_P23542 [cytoplasm] → 4-hydroxy-2-oxoglutarate [peroxisome] + L-glutamate [peroxisome]
   Genes: AAT2

79. aspartate transaminase (reversible) (No1)
   L-glutamate [peroxisome] + oxaloacetate [peroxisome] + 4.8393e-07 prot_P23542 [cytoplasm] → 2-oxoglutarate [peroxisome] + L-aspartate [peroxisome]
   Genes: AAT2

80. malate dehydrogenase, peroxisomal (reversible) (No1)
   H+ [peroxisome] + NADH [peroxisome] + oxaloacetate [peroxisome] + 3.2413e-08 prot_P32419 [cytoplasm] → (S)-malate [peroxisome] + NAD [peroxisome]
   Genes: MDH3

81. malate dehydrogenase, peroxisomal (No1)
   (S)-malate [peroxisome] + NAD [peroxisome] + 1.5432e-05 prot_P32419 [cytoplasm] → H+ [peroxisome] + NADH [peroxisome] + oxaloacetate [peroxisome]
   Genes: MDH3

82. malate dehydrogenase (No1)
   (S)-malate [mitochondrion] + NAD [mitochondrion] + 1.4589e-06 prot_P17505 [cytoplasm] → H+ [mitochondrion] + NADH [mitochondrion] + oxaloacetate [mitochondrion]
   Genes: MDH1

83. malate dehydrogenase (reversible) (No1)
   H+ [mitochondrion] + NADH [mitochondrion] + oxaloacetate [mitochondrion] + 1.4589e-06 prot_P17505 [cytoplasm] → (S)-malate [mitochondrion] + NAD [mitochondrion]
   Genes: MDH1